Glutamate and glutamine metabolism in Aspergillus niger
Subsystem of all_models_refined (auz107/DS_Lab), a genome-scale metabolic model of Aspergillus niger. It holds 8 reactions.

1. Delta-1-pyrroline-5-carboxylate dehydrogenase
   L-Glutamate 5-semialdehyde + 2 H2O + NADP(+) → L-Glutamate + NADPH

2. Delta-1-pyrroline-5-carboxylate dehydrogenase
   2 H2O + NAD(+) + (S)-1-Pyrroline-5-carboxylate → L-Glutamate + NADH

3. Glutamate dehydrogenase
   L-Glutamate + H2O + NAD(+) → 2-Oxoglutarate + NADH + NH3

4. Glutamate dehydrogenase (gdhA)
   2-Oxoglutarate + NADPH + NH3 → L-Glutamate + H2O + NADP(+)

5. Glutamate-ammonia ligase
   ATP + L-Glutamate + NH3 → ADP + L-Glutamine + Orthophosphate

6. Glutaminase A
   L-Glutamine → L-Glutamate + NH3

7. Glutamate synthase (NADPH)
   2-Oxoglutarate + L-Glutamine + NADPH → 2 L-Glutamate + NADP(+)

8. Glutamate synthase (NADH)
   2-Oxoglutarate + L-Glutamine + NADH → 2 L-Glutamate + NAD(+)